Path2Models BMID000000142762: Amino sugar and nucleotide sugar metabolism
Organism: Neisseria meningitidis serogroup C (strain 8013)
20 reactions and 14 genes.
The model assigns no subsystems; reactions are grouped by the KEGG pathway of their KEGG reaction, so a group may be only a fragment of its pathway. Arrows are two-way because the pipeline did not curate directions.

reaction | equation | compartment | EC | gene rule | PMID
MNXR37123_i: UTP:alpha-D-glucose-1-phosphate uridylyltransferase | H(+) + diphosphate(3-) + UDP-D-glucose(2-) <-> H(+) + UTP (3-) + alpha-D-glucose 1-phosphate(2-) | intracellular | 2.7.7.9 | NMV_1771 | -
MNXR34277_i: alpha-D-Glucose 1-phosphate 1,6-phosphomutase | alpha-D-glucose 6-phosphate(2-) <-> alpha-D-glucose 1-phosphate(2-) | intracellular | 5.4.2.10, 5.4.2.2, 5.4.2.5, 5.4.2.6, 5.4.2.8 | NMV_1606 | -
MNXR5200_i: UTP:N-acetyl-alpha-D-glucosamine-1-phosphate uridylyltransferase | H(+) + diphosphate(3-) + UDP-N-acetyl-alpha-D-glucosamine(2-) <-> H(+) + UTP (3-) + N-acetyl-alpha-D-glucosamine 1-phosphate(2-) | intracellular | 2.7.7.23 | NMV_0037 | -
MNXR2417_i: Acetyl-CoA:D-glucosamine-1-phosphate N-acetyltransferase | H(+) + CoA + N-acetyl-alpha-D-glucosamine 1-phosphate(2-) <-> acetyl-CoA(4-) + alpha-D-glucosamine 1-phosphate(1-) | intracellular | 2.3.1.157 | NMV_0037 | -
MNXR4183_i: D-Glucosamine 1-phosphate 1,6-phosphomutase | alpha-D-glucosamine 1-phosphate(1-) <-> 2-ammonio-2-deoxy-D-glucopyranose 6-phosphate(1-) | intracellular | 5.4.2.10, 5.4.2.2 | NMV_0680 | -
MNXR37162_i: L-glutamine:D-fructose-6-phosphate isomerase (deaminating) | L-glutamine zwitterion + beta-D-fructofuranose 6-phosphate(2-) <-> 2-ammonio-2-deoxy-D-glucopyranose 6-phosphate(1-) + L-glutamate | intracellular | 2.6.1.16 | NMV_0030 | -
MNXR37125_i: D-glucosamine-6-phosphate aminohydrolase (ketol isomerizing) | H2O + 2-ammonio-2-deoxy-D-glucopyranose 6-phosphate(1-) <-> NH4(+) + beta-D-fructofuranose 6-phosphate(2-) | intracellular | 3.5.99.6 | NMV_0030 | -
MNXR35757_i: alpha-D-Glucose 6-phosphate ketol-isomerase | beta-D-fructofuranose 6-phosphate(2-) <-> alpha-D-glucose 6-phosphate(2-) | intracellular | 5.3.1.9 | NMV_0369 or NMV_1006 | -
MNXR14890_i: ATP:alpha-D-glucose 6-phosphotransferase | H(+) + alpha-D-glucose 6-phosphate(2-) + ADP <-> ATP + alpha-D-glucose | intracellular | 2.7.1.1, 2.7.1.2 | NMV_1004 | -
MNXR14977_i: Polyphosphate:D-glucose 6-phosphotransferase | an oligophosphate + alpha-D-glucose <-> an oligophosphate + alpha-D-glucose 6-phosphate(2-) | intracellular | 2.7.1.63 | NMV_1004 | -
MNXR4351_i: D-mannose 6-phosphate 1,6-phosphomutase | alpha-D-mannose 1-phosphate(2-) <-> D-mannopyranose 6-phosphate(2-) | intracellular | 5.4.2.8 | NMV_1606 | -
MNXR55998_i: UDP-glucose 4-epimerase | UDP-D-glucose(2-) <-> UDP-alpha-D-galactose | intracellular | 5.1.3.2 | NMV_0063 | -
MNXR1223_i: CTP:N-acetylneuraminate cytidylyltransferase | H(+) + diphosphate(3-) + CMP-N-acetyl-beta-neuraminate <-> N-acetylneuraminate + CTP(3-) | intracellular | 2.7.7.43 | NMV_0070 | -
MNXR59284_i: phosphoenolpyruvate:N-acetyl-D-mannosamine C-(1-carboxyvinyl)transferase (phosphate-hydrolysing, 2-carboxy-2-oxoethyl-forming) | H2O + N-acetyl-alpha-D-mannosamine + phosphoenolpyruvate <-> N-acetylneuraminate + phosphate | intracellular | 2.5.1.56, 4.1.3.19 | NMV_0069 | -
MNXR15600_i: CTP:N-glycoloylneuraminate cytidylyltransferase | H(+) + diphosphate(3-) + CMP-N-glycoloyl-beta-neuraminate(2-) <-> N-glycoloylneuraminate + CTP(3-) | intracellular | 2.7.7.43 | NMV_0070 | -
MNXR55980_i: Phosphoenolpyruvate:UDP-N-acetyl-D-glucosamine 1-carboxyvinyl-transferase | UDP-N-acetyl-alpha-D-glucosamine(2-) + phosphoenolpyruvate <-> UDP-N-acetyl-3-O-(1-carboxylatovinyl)-alpha-D-glucosamine + phosphate | intracellular | 2.5.1.7 | NMV_0012 | -
MNXR56251_i: UDP-N-acetylmuramate:NADP+ oxidoreductase | H(+) + NADH(2-) + UDP-N-acetyl-3-O-(1-carboxylatovinyl)-alpha-D-glucosamine <-> UDP-N-acetyl-alpha-D-muramate + NAD(+) | intracellular | 1.1.1.158 | NMV_1585 | -
MNXR55988_i: UDP-N-acetylmuramate:NADP+ oxidoreductase | H(+) + UDP-N-acetyl-3-O-(1-carboxylatovinyl)-alpha-D-glucosamine + NADPH <-> NADP(+) + UDP-N-acetyl-alpha-D-muramate | intracellular | 1.1.1.158 | NMV_1585 | -
MNXR5635_i: chitobiose N-acetylglucosaminohydrolase | N,N'-diacetylchitobiose + H2O <-> 2 N-acetyl-D-glucosamine | intracellular | 3.2.1.52 | NMV_1897 | -
MNXR54955_i: phosphoenolpyruvate:N-acetyl-D-mannosamine-6-phosphate C-(1-carboxyvinyl)transferase (phosphate-hydrolysing, 2-carboxy-2-oxoethyl-forming) | N-acetyl-D-mannosamine-6-phosphate + H2O + phosphoenolpyruvate <-> N-acetylneuraminate-9-phosphate + phosphate | intracellular | 2.5.1.56, 2.5.1.57 | NMV_0069 | -

Genes: NMV_0369, NMV_1006, NMV_1606, NMV_1004, NMV_1771, NMV_0063, NMV_0030, NMV_0037, NMV_0070, NMV_0680, NMV_0012, NMV_1585, NMV_0069, NMV_1897